temp_beforeGIMME (diCenzo-Lab/011_2023_Soybean_FBA): bja00640
Organism: an organism or community that the file does not name
12 reactions and 21 genes.
The model file names no subsystems; reactions are grouped by the subsystem or pathway that their identifiers have in BiGG, VMH, KEGG or MetaCyc, so a group may be only a fragment of its pathway.

1. Bacteroid_3HPPD
   Bacteroid_3hpp + Bacteroid_nad => Bacteroid_h + Bacteroid_msa + Bacteroid_nadh  (cytosol)

2. Bacteroid_ADC
   Bacteroid_acac + Bacteroid_h => Bacteroid_acetone + Bacteroid_co2  (cytosol)
   Genes: Bacteroid_bll7763 or Bacteroid_blr3945 or Bacteroid_blr7028

3. Bacteroid_HSCH
   Bacteroid_3hpp + Bacteroid_coa + 2 Bacteroid_h => Bacteroid_3hpcoa + Bacteroid_h2o  (cytosol)

4. Bacteroid_PRPNCOAHYD
   Bacteroid_3hpcoa => Bacteroid_h2o + Bacteroid_pp2coa  (cytosol)
   Genes: (Bacteroid_bll3036 or Bacteroid_blr3445 or Bacteroid_blr3956 or Bacteroid_blr7268) or (Bacteroid_blr1160 or Bacteroid_blr2428)

5. Bacteroid_APATr
   Bacteroid_ala__L + Bacteroid_msa => Bacteroid_ala_B + Bacteroid_pyr  (cytosol)
   Genes: Bacteroid_blr2221

6. Bacteroid_MMSAD3
   Bacteroid_coa + Bacteroid_msa + Bacteroid_nad => Bacteroid_accoa + Bacteroid_co2 + Bacteroid_nadh  (cytosol)
   Genes: Bacteroid_blr3954

7. Bacteroid_ACCOACr
   Bacteroid_accoa + Bacteroid_atp + Bacteroid_hco3 => Bacteroid_adp + Bacteroid_h + Bacteroid_malcoa + Bacteroid_pi  (cytosol)
   Genes: Bacteroid_blr0191 and Bacteroid_blr0747 and (Bacteroid_bll3638 or Bacteroid_bll4290) and (Bacteroid_bll3639 or Bacteroid_bll4291)

8. Bacteroid_SUCOAS
   Bacteroid_adp + Bacteroid_pi + Bacteroid_succoa => Bacteroid_atp + Bacteroid_coa + Bacteroid_succ  (cytosol)
   Genes: Bacteroid_bll0453 and Bacteroid_bll0455

9. Bacteroid_MMSAD1
   Bacteroid_coa + Bacteroid_mmsa + Bacteroid_nad => Bacteroid_co2 + Bacteroid_nadh + Bacteroid_ppcoa  (cytosol)
   Genes: Bacteroid_blr3954

10. Bacteroid_MMSAOR
   Bacteroid_coa + Bacteroid_mmsa + Bacteroid_nad => Bacteroid_mmcoa__R + Bacteroid_nadh  (cytosol)
   Genes: Bacteroid_blr2174

11. Bacteroid_MSACOAOR
   Bacteroid_coa + Bacteroid_msa + Bacteroid_nadp => Bacteroid_accoa + Bacteroid_co2 + Bacteroid_nadph  (cytosol)
   Genes: Bacteroid_blr2174

12. Bacteroid_COAT1
   Bacteroid_acac + Bacteroid_accoa => Bacteroid_aacoa + Bacteroid_ac  (cytosol)
   Genes: Bacteroid_bll3461

Genes: Bacteroid_blr0191, Bacteroid_blr0747, Bacteroid_bll3638, Bacteroid_bll4290, Bacteroid_bll3639, Bacteroid_bll4291, Bacteroid_bll7763, Bacteroid_blr3945, Bacteroid_blr7028, Bacteroid_blr2221, Bacteroid_bll3461, Bacteroid_blr3954, Bacteroid_blr2174, Bacteroid_bll3036, Bacteroid_blr3445, Bacteroid_blr3956, Bacteroid_blr7268, Bacteroid_blr1160, Bacteroid_blr2428, Bacteroid_bll0453, Bacteroid_bll0455